Cardiolipin Biosynthesis CL(i-12:0/i-19:0/20:0/i-22:0) (PW552685)

Organism: Mus musculus
Category: Metabolic
Propagated by homology from PW490607

Summary:
Cardiolipin (CL) is an important component of the inner mitochondrial membrane where it constitutes about 20% of the total lipid composition. It is essential for the optimal function of numerous enzymes that are involved in mitochondrial energy metabolism (Wikipedia). Cardiolipin biosynthesis occurs mainly in the mitochondria, but there also exists an alternative synthesis route for CDP-diacylglycerol that takes place in the endoplasmic reticulum. This second route may supplement this pathway. All membrane-localized enzymes are coloured dark green in the image. First, dihydroxyacetone phosphate (or glycerone phosphate) from glycolysis is used by the cytosolic enzyme glycerol-3-phosphate dehydrogenase [NAD(+)] to synthesize sn-glycerol 3-phosphate. Second, the mitochondrial outer membrane enzyme glycerol-3-phosphate acyltransferase esterifies an acyl-group to the sn-1 position of sn-glycerol 3-phosphate to form 1-acyl-sn-glycerol 3-phosphate (lysophosphatidic acid or LPA). Third, the enzyme 1-acyl-sn-glycerol-3-phosphate acyltransferase converts LPA into phosphatidic acid (PA or 1,2-diacyl-sn-glycerol 3-phosphate) by esterifying an acyl-group to the sn-2 position of the glycerol backbone. PA is then transferred to the inner mitochondrial membrane to continue cardiolipin synthesis. Fourth, magnesium-dependent phosphatidate cytidylyltransferase catalyzes the conversion of PA into CDP-diacylglycerol. Fifth, CDP-diacylglycerol--glycerol-3-phosphate 3-phosphatidyltransferase synthesizes phosphatidylglycerophosphate (PGP). Sixth, phosphatidylglycerophosphatase and protein-tyrosine phosphatase dephosphorylates PGP to form phosphatidylglycerol (PG). Last, cardiolipin synthase catalyzes the synthesis of cardiolipin by transferring a phosphatidyl group from a second CDP-diacylglycerol to PG. It requires a divalent metal cation cofactor.

Reactions among these elements:
1. Dihydroxyacetone phosphate + NADH => Glycerol 3-phosphate + NAD; catalysed by Glycerol-3-phosphate dehydrogenase [NAD(+)], cytoplasmic (Gpd1)
2. Isododecanoyl-CoA + Glycerol 3-phosphate => Coenzyme A + LysoPA(i-12:0/0:0); catalysed by Glycerol-3-phosphate acyltransferase
3. LysoPA(i-12:0/0:0) + Isononadecanoyl-CoA => PA(i-12:0/i-19:0) + Coenzyme A; catalysed by 1-Acyl-sn-glycerol-3-phosphate acyltransferase epsilon
4. Cytidine triphosphate + PA(i-12:0/i-19:0) => Pyrophosphate + CDP-DG(i-12:0/i-19:0); catalysed by Phosphatidate cytidylyltransferase 2
5. CDP-DG(i-12:0/i-19:0) + Glycerol 3-phosphate => PGP(i-12:0/i-19:0) + Cytidine monophosphate; catalysed by CDP-diacylglycerol--glycerol-3-phosphate 3-phosphatidyltransferase, mitochondrial

Proteins:
Glycerol-3-phosphate dehydrogenase [NAD(+)], cytoplasmic (Gpd1, P13707); Glycerol-3-phosphate dehydrogenase [NAD(+)], cytoplasmic (Gpd1, Q5DTS5); 1-Acyl-sn-glycerol-3-phosphate acyltransferase epsilon (Agpat5, Q9D1E8); 1-acyl-sn-glycerol-3-phosphate acyltransferase epsilon (Agpat5, Q8CGN6); Phosphatidate cytidylyltransferase 2 (Cds2, Q99L43); Phosphatidate cytidylyltransferase 2 (Cds2, Q6NSU1); CDP-diacylglycerol--glycerol-3-phosphate 3-phosphatidyltransferase, mitochondrial (Pgs1, Q8BHF7); CDP-diacylglycerol--glycerol-3-phosphate 3-phosphatidyltransferase, mitochondrial (Pgs1, Q8R4R7); Phosphatidylglycerophosphatase and protein-tyrosine phosphatase 1 (Ptpmt1, Q66GT5); Phosphatidylglycerophosphatase and protein-tyrosine phosphatase 1 (Ptpmt1, Q9D622); Glycerol-3-phosphate acyltransferase; Cardiolipin synthase

Genes in the diagram:
Gpam, Crls1

Metabolites:
CDP-DG(i-12:0/i-19:0); Coenzyme A; Cytidine monophosphate; Cytidine triphosphate; Dihydroxyacetone phosphate; Glycerol 3-phosphate; Hydrogen Ion; Isododecanoyl-CoA; Isononadecanoyl-CoA; LysoPA(i-12:0/0:0); NAD; NADH; PA(i-12:0/i-19:0); PG(16:0/16:0); PGP(i-12:0/i-19:0); Phosphate; Pyrophosphate; Water